A KEGG organism pathway
Organism: Streptobacillus moniliformis (Prokaryotes > Bacteria > Fusobacteriota > Streptobacillus)
Projected from a reference pathway through KEGG orthologs, so not all of it need apply to this organism.
Only part of this genome's gene assignments is listed here.

Reaction sequence 1:
Step 1: alpha-D-Glucose => alpha-D-Glucose 6-phosphate. ATP + alpha-D-Glucose <=> ADP + alpha-D-Glucose 6-phosphate (R01786, EC 2.7.1.2). Catalysed by glucokinase: Smon_0037.
Step 2: alpha-D-Glucose 6-phosphate <=> D-Fructose 6-phosphate (R13199, EC 5.3.1.9). Catalysed by glucose-6-phosphate isomerase: Smon_1295.
Step 3: D-Fructose 6-phosphate => D-Fructose 1,6-bisphosphate. ATP + D-Fructose 6-phosphate <=> ADP + D-Fructose 1,6-bisphosphate (R00756, EC 2.7.1.11). Catalysed by 6-phosphofructokinase 1: Smon_0412.
Step 4: D-Fructose 1,6-bisphosphate <=> Glycerone phosphate + D-Glyceraldehyde 3-phosphate (R01068, EC 4.1.2.13). Catalysed by fructose-bisphosphate aldolase, class II: Smon_0035.
Step 5: Glycerone phosphate <=> D-Glyceraldehyde 3-phosphate. D-Glyceraldehyde 3-phosphate <=> Glycerone phosphate (R01015, EC 5.3.1.1). Catalysed by triosephosphate isomerase (TIM): Smon_0794.
Step 6: D-Glyceraldehyde 3-phosphate <=> 3-Phospho-D-glyceroyl phosphate. D-Glyceraldehyde 3-phosphate + Orthophosphate + NAD+ <=> 3-Phospho-D-glyceroyl phosphate + NADH + H+ (R01061, EC 1.2.1.12). Catalysed by glyceraldehyde 3-phosphate dehydrogenase (phosphorylating): Smon_0018.
Step 7: 3-Phospho-D-glyceroyl phosphate <=> 3-Phospho-D-glycerate. ATP + 3-Phospho-D-glycerate <=> ADP + 3-Phospho-D-glyceroyl phosphate (R01512, EC 2.7.2.3). Catalysed by phosphoglycerate kinase: Smon_0135.
Step 8: 3-Phospho-D-glycerate <=> 2-Phospho-D-glycerate. 2-Phospho-D-glycerate <=> 3-Phospho-D-glycerate (R01518, EC 5.4.2.11). Catalysed by 2,3-bisphosphoglycerate-dependent phosphoglycerate mutase: Smon_1059.
Step 9: 2-Phospho-D-glycerate <=> Phosphoenolpyruvate. 2-Phospho-D-glycerate <=> Phosphoenolpyruvate + H2O (R00658, EC 4.2.1.11). Catalysed by enolase 1/2/3: Smon_0967.
Step 10: Phosphoenolpyruvate => Pyruvate. ATP + Pyruvate <=> ADP + Phosphoenolpyruvate (R00200, EC 2.7.1.40). Catalysed by pyruvate kinase: Smon_0413.

Reaction sequence 2:
Step 1: Pyruvate + Thiamin diphosphate => 2-(alpha-Hydroxyethyl)thiamine diphosphate. Pyruvate + Thiamin diphosphate <=> 2-(alpha-Hydroxyethyl)thiamine diphosphate + CO2 (R00014, EC 1.2.4.1). Catalysed by pyruvate dehydrogenase E1 component subunit alpha: Smon_1218; pyruvate dehydrogenase E1 component subunit beta: Smon_1217.
Step 2: 2-(alpha-Hydroxyethyl)thiamine diphosphate + Enzyme N6-(lipoyl)lysine <=> [Dihydrolipoyllysine-residue acetyltransferase] S-acetyldihydrolipoyllysine + Thiamin diphosphate (R03270, EC 1.2.4.1). Catalysed by pyruvate dehydrogenase E1 component subunit alpha: Smon_1218; pyruvate dehydrogenase E1 component subunit beta: Smon_1217.
Step 3: [Dihydrolipoyllysine-residue acetyltransferase] S-acetyldihydrolipoyllysine => Acetyl-CoA + Enzyme N6-(dihydrolipoyl)lysine. Acetyl-CoA + Enzyme N6-(dihydrolipoyl)lysine <=> CoA + [Dihydrolipoyllysine-residue acetyltransferase] S-acetyldihydrolipoyllysine (R02569, EC 2.3.1.12). Catalysed by pyruvate dehydrogenase E2 component (dihydrolipoyllysine-residue acetyltransferase): Smon_1216.
Alternative to steps 1-3: Pyruvate => Acetyl-CoA. Pyruvate + CoA + NAD+ <=> Acetyl-CoA + CO2 + NADH + H+ (R00209, EC 1.2.1.104). Catalysed by pyruvate dehydrogenase E1 component subunit alpha: Smon_1218; pyruvate dehydrogenase E1 component subunit beta: Smon_1217; dihydrolipoyl dehydrogenase: Smon_1215; pyruvate dehydrogenase E2 component (dihydrolipoyllysine-residue acetyltransferase): Smon_1216. Alternatively: 2 Reduced ferredoxin + Acetyl-CoA + CO2 + 2 H+ <=> 2 Oxidized ferredoxin + Pyruvate + CoA (R01196, EC 1.2.7.1). Catalysed by pyruvate-ferredoxin/flavodoxin oxidoreductase: Smon_0300. Alternatively: Pyruvate + CoA + Oxidized flavodoxin <=> Acetyl-CoA + CO2 + Reduced flavodoxin (R10866, EC 1.2.8.1). Catalysed by pyruvate-ferredoxin/flavodoxin oxidoreductase: Smon_0300.
Step 4: Enzyme N6-(dihydrolipoyl)lysine => Enzyme N6-(lipoyl)lysine. Enzyme N6-(dihydrolipoyl)lysine + NAD+ <=> Enzyme N6-(lipoyl)lysine + NADH + H+ (R07618, EC 1.8.1.4). Catalysed by dihydrolipoyl dehydrogenase: Smon_1215.

Reaction sequence 3 (genes listed for only part of it):
Step 1: CO2 + D-Ribulose 1,5-bisphosphate => 3-Phospho-D-glycerate. Reaction R00024.
Step 2: 3-Phospho-D-glycerate <=> 3-Phospho-D-glyceroyl phosphate. Reaction R01512 (Smon_0135), as in step 7 of reaction sequence 1.
Step 3: 3-Phospho-D-glyceroyl phosphate <=> D-Glyceraldehyde 3-phosphate. Reaction R01061 (Smon_0018), as in step 6 of reaction sequence 1.
Step 4: D-Glyceraldehyde 3-phosphate <=> Glycerone phosphate. Reaction R01015 (Smon_0794), as in step 5 of reaction sequence 1.
Step 5: D-Glyceraldehyde 3-phosphate + Glycerone phosphate <=> D-Fructose 1,6-bisphosphate. Reaction R01068 (Smon_0035), as in step 4 of reaction sequence 1.
Step 6: D-Fructose 1,6-bisphosphate => D-Fructose 6-phosphate. D-Fructose 1,6-bisphosphate + H2O <=> D-Fructose 6-phosphate + Orthophosphate (R00762, EC 3.1.3.11). Catalysed by fructose-1,6-bisphosphatase II: Smon_0291.
Step 7: D-Fructose 6-phosphate + D-Glyceraldehyde 3-phosphate <=> D-Erythrose 4-phosphate + D-Xylulose 5-phosphate (R01067, EC 2.2.1.1). Catalysed by transketolase: Smon_1146, Smon_1147, Smon_1381, Smon_1382.
Step 8: D-Erythrose 4-phosphate + Glycerone phosphate => Sedoheptulose 1,7-bisphosphate. Sedoheptulose 1,7-bisphosphate <=> Glycerone phosphate + D-Erythrose 4-phosphate (R01829, EC 4.1.2.13). Catalysed by fructose-bisphosphate aldolase, class II: Smon_0035.
Step 9: From the product of step 7: D-Erythrose 4-phosphate + D-Fructose 6-phosphate <=> Sedoheptulose 7-phosphate + D-Glyceraldehyde 3-phosphate. Reaction R08575.
Step 10: From the product of step 8: Sedoheptulose 1,7-bisphosphate => Sedoheptulose 7-phosphate. Reaction R01845.
Step 11: Sedoheptulose 7-phosphate + D-Glyceraldehyde 3-phosphate <=> D-Ribose 5-phosphate + D-Xylulose 5-phosphate (R01641, EC 2.2.1.1). Catalysed by transketolase: Smon_1146, Smon_1147, Smon_1381, Smon_1382.
Step 12: D-Ribose 5-phosphate <=> D-Ribulose 5-phosphate (R01056, EC 5.3.1.6). Catalysed by ribose 5-phosphate isomerase B: Smon_0559.
Step 13: From the product of step 11: D-Xylulose 5-phosphate <=> D-Ribulose 5-phosphate. D-Ribulose 5-phosphate <=> D-Xylulose 5-phosphate (R01529, EC 5.1.3.1). Catalysed by ribulose-phosphate 3-epimerase: Smon_1205.
Step 14: D-Ribulose 5-phosphate => D-Ribulose 1,5-bisphosphate. Reaction R01523.

Reaction sequence 4 (genes listed for only part of it):
Step 1: D-Gluconic acid => 2-Dehydro-3-deoxy-D-gluconate. Reaction R01538.
Step 2: 2-Dehydro-3-deoxy-D-gluconate => 2-Dehydro-3-deoxy-6-phospho-D-gluconate. ATP + 2-Dehydro-3-deoxy-D-gluconate <=> ADP + 2-Dehydro-3-deoxy-6-phospho-D-gluconate (R01541, EC 2.7.1.45). Catalysed by 2-dehydro-3-deoxygluconokinase: Smon_0115.
Step 3: 2-Dehydro-3-deoxy-6-phospho-D-gluconate <=> D-Glyceraldehyde 3-phosphate + Pyruvate (R05605, EC 4.1.2.14). Catalysed by 2-dehydro-3-deoxyphosphogluconate aldolase / (4S)-4-hydroxy-2-oxoglutarate aldolase: Smon_0116.
Step 4: D-Glyceraldehyde 3-phosphate <=> 3-Phospho-D-glyceroyl phosphate. Reaction R01061 (Smon_0018), as in step 6 of reaction sequence 1.
Step 5: 3-Phospho-D-glyceroyl phosphate <=> 3-Phospho-D-glycerate. Reaction R01512 (Smon_0135), as in step 7 of reaction sequence 1.

Further reactions:
Acetoacetyl-CoA <=> Acetyl-CoA. 2 Acetyl-CoA <=> CoA + Acetoacetyl-CoA (R00238, EC 2.3.1.9). Catalysed by acetyl-CoA C-acetyltransferase: Smon_1292.
Phosphoenolpyruvate => Oxaloacetate. Orthophosphate + Oxaloacetate <=> H2O + Phosphoenolpyruvate + CO2 (R00345, EC 4.1.1.31). Catalysed by phosphoenolpyruvate carboxylase: Smon_0707.
Glycine => Ammonia. Glycine + Tetrahydrofolate + NAD+ <=> 5,10-Methylenetetrahydrofolate + Ammonia + CO2 + NADH + H+ (R01221, EC 1.4.1.27). Catalysed by dihydrolipoyl dehydrogenase: Smon_1215.
Acetyl phosphate <=> Acetyl-CoA. Acetyl-CoA + Orthophosphate <=> CoA + Acetyl phosphate (R00230, EC 2.3.1.8). Catalysed by phosphate acetyltransferase: Smon_0076.
Formate + Tetrahydrofolate => 10-Formyltetrahydrofolate. Tetrahydrofolate + Formate + ATP <=> ADP + Orthophosphate + 10-Formyltetrahydrofolate (R00943, EC 6.3.4.3). Catalysed by formate--tetrahydrofolate ligase: Smon_0269.
10-Formyltetrahydrofolate => 5,10-Methenyltetrahydrofolate. 5,10-Methenyltetrahydrofolate + H2O <=> 10-Formyltetrahydrofolate + H+ (R01655, EC 3.5.4.9). Catalysed by methylenetetrahydrofolate dehydrogenase (NADP+) / methenyltetrahydrofolate cyclohydrolase: Smon_0375.
5,10-Methenyltetrahydrofolate => 5,10-Methylenetetrahydrofolate. 5,10-Methylenetetrahydrofolate + NADP+ <=> 5,10-Methenyltetrahydrofolate + NADPH (R01220, EC 1.5.1.5). Catalysed by methylenetetrahydrofolate dehydrogenase (NADP+) / methenyltetrahydrofolate cyclohydrolase: Smon_0375.
Dihydrolipoylprotein => Lipoylprotein. Dihydrolipoylprotein + NAD+ <=> Lipoylprotein + NADH + H+ (R03815, EC 1.8.1.4). Catalysed by dihydrolipoyl dehydrogenase: Smon_1215.
D-Ribose 5-phosphate <=> 5-Phospho-alpha-D-ribose 1-diphosphate. ATP + D-Ribose 5-phosphate <=> AMP + 5-Phospho-alpha-D-ribose 1-diphosphate (R01049, EC 2.7.6.1). Catalysed by ribose-phosphate pyrophosphokinase: Smon_1439.
D-Glyceraldehyde 3-phosphate => 3-Phospho-D-glycerate. D-Glyceraldehyde 3-phosphate + NADP+ + H2O <=> 3-Phospho-D-glycerate + NADPH + H+ (R01058, EC 1.2.1.9). Catalysed by glyceraldehyde-3-phosphate dehydrogenase (NADP+): Smon_0800.
2-Oxoglutarate => Succinyl-CoA. 2-Oxoglutarate + CoA + NAD+ <=> Succinyl-CoA + CO2 + NADH + H+ (R08549, EC 1.2.1.105). Catalysed by dihydrolipoyl dehydrogenase: Smon_1215.
alpha-D-Glucose 6-phosphate <=> beta-D-Fructose 6-phosphate (R02740, EC 5.3.1.9). Catalysed by glucose-6-phosphate isomerase: Smon_1295.
L-Serine => Ammonia + Pyruvate. L-Serine <=> Pyruvate + Ammonia (R00220, EC 4.3.1.19). Catalysed by threonine dehydratase: Smon_1331.
Ammonia => Carbamoyl phosphate. ATP + Ammonia + HCO3- <=> ADP + Carbamoyl phosphate + H2O (R00150, EC 2.7.2.2). Catalysed by carbamate kinase: Smon_0183.

This pathway is Carbon metabolism - Streptobacillus moniliformis.
KEGG pathway smf01200
Class: Pathway map

Modules complete in this genome:
Glycolysis, core module involving three-carbon compounds (M00002)
PRPP biosynthesis, ribose-5P => PRPP (M00005)
Glycolysis (Embden-Meyerhof pathway), glucose => pyruvate (M00001)
Phosphate acetyltransferase-acetate kinase pathway, acetyl-CoA => acetate (M00579)
Pyruvate oxidation, pyruvate => acetyl-CoA (M00307)
